One subsystem of SRR9274607.asm1 (Gibbons-Lab/2021_microbiome_course_data), a genome-scale metabolic model of an organism or community that the file does not name: 5 reactions and 1 gene.
The model file names no subsystems; reactions are grouped by the subsystem or pathway that their identifiers have in BiGG, VMH, KEGG or MetaCyc, so a group may be only a fragment of its pathway.

- 4-Hydroxyphenylacetate + H+ + NADH + O2 → 3-4-Dihydroxyphenylacetate + H2O + NAD+ in the cytosol. 4 hydroxyphenylacetate 3 monooxygenase nadh (EC 1.14.14.9), no gene assigned.
- 3-4-Dihydroxyphenylacetate + O2 → 2-Hydroxy-5-carboxymethylmuconate-Semialdehyde + H+ in the cytosol. 3 4 dihydroxyphenylacetate 2 3 dioxygenase (EC 1.13.11.15), no gene assigned.
- 2-Hydroxy-5-carboxymethylmuconate-Semialdehyde + H2O + NAD+ → 5-Carboxymethyl-2-hydroxymuconate + 2 H+ + NADH in the cytosol. 4 carboxy 2 hydroxymuconate 6 semialdehyde dehydrogenase (EC 1.1.1.312, 1.2.1.60), no gene assigned.
- 5-Carboxymethyl-2-hydroxymuconate → 5-Carboxy-2-oxohept-3-enedioate in the cytosol. 5 carboxymethyl 2 hydroxymuconate delta isomerase (EC 5.3.3.10), no gene assigned.
- 5-Carboxy-2-oxohept-3-enedioate + H+ → 2-Hydroxyhepta-2-4-dienedioate + CO2 in the cytosol. 5 carboxy 2 oxohept 3 enedioate decarboxylation, encoded by k141_1861_17.

Subsystem: 4 hydroxyphenylacetate catabolism